Inositol phosphate metabolism in Escherichia coli P0299438 8
Subsystem of AGORA2 Escherichia coli P0299438 8, a genome-scale metabolic model of Escherichia coli P0299438 8, version 2.01. It holds 3 reactions and 1 gene.

reaction | equation | compartment | EC | gene rule | PMID
MI1PP: Myo-Inositol 1-Phosphatase | Water + 1D-myo-inositol 1-phosphate(2-) -> myo-inositol + hydrogenphosphate | cytosol | 3.1.3.25 | ECP02994388_RS15355 | -
MI3PP: Myo-Inositol 3-Phosphatase | Water + 1D-myo-inositol 3-phosphate(2-) -> myo-inositol + hydrogenphosphate | cytosol | 3.1.3.25 | ECP02994388_RS15355 | -
MI4PP: Myo-Inositol 4-Phosphatase | Water + 1D-myo-inositol 4-phosphate(2-) -> myo-inositol + hydrogenphosphate | cytosol | 3.1.3.25 | ECP02994388_RS15355 | -